mevalonate pathway I in an organism or community that the file does not name
Subsystem of SGB_006 (petemeng/metagenomics-best-practices), a genome-scale metabolic model of an organism or community that the file does not name. It holds 22 reactions and 3 genes.

reaction | equation | compartment | EC | gene rule | PMID
Succinyl-CoA:acetyl-CoA C-acyltransferase | CoA + 3-Oxoadipyl-CoA => Acetyl-CoA + Succinyl-CoA | cytosol | 2.3.1.16, 2.3.1.9 | SGB_006__k141_11531_14 or SGB_006__k141_28421_6 or SGB_006__k141_57097_2 | -
Acetyl-CoA:acetyl-CoA C-acetyltransferase | 2 Acetyl-CoA <=> CoA + Acetoacetyl-CoA | cytosol | 2.3.1.16, 2.3.1.9 | SGB_006__k141_11531_14 or SGB_006__k141_28421_6 or SGB_006__k141_57097_2 | -
acetyl-CoA:propanoyl-CoA 2-C-acetyltransferase | Acetyl-CoA + Propionyl-CoA <=> CoA + 2-Methylacetoacetyl-CoA | cytosol | 2.3.1.16, 2.3.1.9 | SGB_006__k141_11531_14 or SGB_006__k141_28421_6 or SGB_006__k141_57097_2 | -
butanoyl-CoA:acetyl-CoA C-butanoyltransferase | Acetyl-CoA + Butyryl-CoA <=> CoA + 3-Oxohexanoyl-CoA | cytosol | 2.3.1.16, 2.3.1.9 | SGB_006__k141_11531_14 or SGB_006__k141_28421_6 or SGB_006__k141_57097_2 | -
Octanoyl-CoA:acetyl-CoA C-acyltransferase | Acetyl-CoA + Octanoyl-CoA <=> CoA + 3-Oxodecanoyl-CoA | cytosol | 2.3.1.16, 2.3.1.9 | SGB_006__k141_11531_14 or SGB_006__k141_28421_6 or SGB_006__k141_57097_2 | -
myristoyl-CoA:acetylCoA C-myristoyltransferase | Acetyl-CoA + Myristoyl-CoA <=> CoA + 3-Oxopalmitoyl-CoA | cytosol | 2.3.1.16, 2.3.1.9 | SGB_006__k141_11531_14 or SGB_006__k141_28421_6 or SGB_006__k141_57097_2 | -
Decanoyl-CoA:acetyl-CoA C-acyltransferase | Acetyl-CoA + Decanoyl-CoA <=> CoA + 3-Oxododecanoyl-CoA | cytosol | 2.3.1.16, 2.3.1.9 | SGB_006__k141_11531_14 or SGB_006__k141_28421_6 or SGB_006__k141_57097_2 | -
Hexanoyl-CoA:acetyl-CoA C-acyltransferase | Acetyl-CoA + Hexanoyl-CoA <=> CoA + 3-Oxooctanoyl-CoA | cytosol | 2.3.1.16, 2.3.1.9 | SGB_006__k141_11531_14 or SGB_006__k141_28421_6 or SGB_006__k141_57097_2 | -
rxn03796 | CoA + Benzoyl acetyl-CoA <=> H+ + Acetyl-CoA + Benzoyl-CoA | cytosol | 2.3.1.16, 2.3.1.9 | SGB_006__k141_11531_14 or SGB_006__k141_28421_6 or SGB_006__k141_57097_2 | -
Acyl-CoA:acetyl-CoA C-acyltransferase | Acetyl-CoA + Acyl-CoA <=> CoA + 3-Oxoacyl-CoA | cytosol | 2.3.1.16, 2.3.1.9 | SGB_006__k141_11531_14 or SGB_006__k141_28421_6 or SGB_006__k141_57097_2 | -
Lauroyl-CoA:acetyl-CoA C-acyltransferase | Acetyl-CoA + Lauroyl-CoA <=> CoA + 3-Oxotetradecanoyl-CoA | cytosol | 2.3.1.16, 2.3.1.9 | SGB_006__k141_11531_14 or SGB_006__k141_28421_6 or SGB_006__k141_57097_2 | -
rxn07681 | Acetyl-CoA + OPC6-CoA <=> CoA + 3-Oxo-OPC8-CoA | cytosol | 2.3.1.16, 2.3.1.9 | SGB_006__k141_11531_14 or SGB_006__k141_28421_6 or SGB_006__k141_57097_2 | -
rxn07685 | Acetyl-CoA + OPC4-CoA <=> CoA + 3-Oxo-OPC6-CoA | cytosol | 2.3.1.16, 2.3.1.9 | SGB_006__k141_11531_14 or SGB_006__k141_28421_6 or SGB_006__k141_57097_2 | -
rxn07689 | Acetyl-CoA + (+)-7-Isojasmonic acid CoA <=> CoA + 3-Oxo-OPC4-CoA | cytosol | 2.3.1.16, 2.3.1.9 | SGB_006__k141_11531_14 or SGB_006__k141_28421_6 or SGB_006__k141_57097_2 | -
rxn07727 | Acetyl-CoA + (4Z,7Z,10Z,13Z,16Z,19Z)-Docosahexaenoyl-CoA <=> CoA + (6Z,9Z,12Z,15Z,18Z,21Z)-3-Oxotetracosahexa-6,9,12,15,18,21-enoyl-CoA | cytosol | 2.3.1.16, 2.3.1.9 | SGB_006__k141_11531_14 or SGB_006__k141_28421_6 or SGB_006__k141_57097_2 | -
rxn07743 | Acetyl-CoA + (4Z,7Z,10Z,13Z,16Z)-Docosapentaenoyl-CoA <=> CoA + (6Z,9Z,12Z,15Z,18Z)-3-Oxotetracosapenta-6,9,12,15,18-enoyl-CoA | cytosol | 2.3.1.16, 2.3.1.9 | SGB_006__k141_11531_14 or SGB_006__k141_28421_6 or SGB_006__k141_57097_2 | -
7-methyl-3-oxo-6-octenoyl-CoA:acetyl-CoA C-acyltransferase | CoA + 7-Methyl-3-oxo-6-octenoyl-CoA <=> Acetyl-CoA + 5-Methylhex-4-enoyl-CoA | cytosol | 2.3.1.16, 2.3.1.9 | SGB_006__k141_11531_14 or SGB_006__k141_28421_6 or SGB_006__k141_57097_2 | -
3-methylcrotonyl-CoA:acetyl-CoA C-acyltransferase | CoA + 5-Methyl-3-oxo-4-hexenoyl-CoA <=> H+ + Acetyl-CoA + Dimethylacryloyl-CoA | cytosol | 2.3.1.16, 2.3.1.9 | SGB_006__k141_11531_14 or SGB_006__k141_28421_6 or SGB_006__k141_57097_2 | -
Isopentenyl-diphosphate delta3-delta2-isomerase | Isopentenyldiphosphate <=> DMAPP | cytosol | 5.3.3.2 | - | -
acetyl-CoA C-acyltransferase, putative / 3-ketoacyl-CoA thiolase, putative | CoA + 3alpha,7alpha-Dihydroxy-5beta-24-oxocholestanoyl-CoA => Propionyl-CoA + Chenodeoxyglycocholoyl-CoA | cytosol | 2.3.1.16, 2.3.1.9 | SGB_006__k141_11531_14 or SGB_006__k141_28421_6 or SGB_006__k141_57097_2 | -
3-ketoacyl-CoA thiolase | CoA + 3-Oxostearoyl-CoA => H+ + Acetyl-CoA + Palmitoyl-CoA | cytosol | 2.3.1.16, 2.3.1.9 | SGB_006__k141_11531_14 or SGB_006__k141_28421_6 or SGB_006__k141_57097_2 | -
Isopentenyl phosphate isomerase | Isopentenyl phosphate <=> DMAP | cytosol | 5.3.3.2 | - | -